Biosynthesis of cofactors - Rhizobium phaseoli (part 2 of 2)
KEGG pathway rpha01240
Organism: Rhizobium phaseoli (Prokaryotes > Bacteria > Alphaproteobacteria > Rhizobium)
Genes are placed on KEGG's reference pathway by orthology. The organism may not use every step.

Riboflavin biosynthesis, plants and bacteria, GTP => riboflavin/FMN/FAD (module M00125, partly present):
3. 5-Amino-6-(5'-phosphoribosylamino)uracil => 5-Amino-6-(5'-phospho-D-ribitylamino)uracil. 5-Amino-6-(5'-phospho-D-ribitylamino)uracil + NADP+ <=> 5-Amino-6-(5'-phosphoribosylamino)uracil + NADPH + H+ (R03458, EC 1.1.1.193). Catalysed by diaminohydroxyphosphoribosylaminopyrimidine deaminase / 5-amino-6-(5-phosphoribosylamino)uracil reductase: AMC79_CH01534.
4. 5-Amino-6-(5'-phospho-D-ribitylamino)uracil => 5-Amino-6-(1-D-ribitylamino)uracil. Reaction R07280. No gene is listed for this step.
5. New starting compound: D-Ribulose 5-phosphate => L-3,4-Dihydroxybutan-2-one 4-phosphate. D-Ribulose 5-phosphate <=> L-3,4-Dihydroxybutan-2-one 4-phosphate + Formate (R07281, EC 4.1.99.12). Catalysed by 3,4-dihydroxy 2-butanone 4-phosphate synthase / GTP cyclohydrolase II: ribBA-1, ribBA-2.
6. 5-Amino-6-(1-D-ribitylamino)uracil + L-3,4-Dihydroxybutan-2-one 4-phosphate => 6,7-Dimethyl-8-(D-ribityl)lumazine. 5-Amino-6-(1-D-ribitylamino)uracil + L-3,4-Dihydroxybutan-2-one 4-phosphate <=> 6,7-Dimethyl-8-(D-ribityl)lumazine + 2 H2O + Orthophosphate (R04457, EC 2.5.1.78). Catalysed by 6,7-dimethyl-8-ribityllumazine synthase: ribH-1 (AMC79_CH01552), ribH-2 (AMC79_CH02835).
7. 6,7-Dimethyl-8-(D-ribityl)lumazine => Riboflavin. 2 6,7-Dimethyl-8-(D-ribityl)lumazine <=> Riboflavin + 5-Amino-6-(1-D-ribitylamino)uracil (R00066, EC 2.5.1.9). Catalysed by riboflavin synthase: ribE (AMC79_CH01535).
8. Riboflavin => FMN. ATP + Riboflavin <=> ADP + FMN (R00549, EC 2.7.1.26). Catalysed by riboflavin kinase / FMN adenylyltransferase: ribF (AMC79_CH00856).
9. FMN => FAD. ATP + FMN <=> Diphosphate + FAD (R00161, EC 2.7.7.2). Catalysed by riboflavin kinase / FMN adenylyltransferase: ribF.

Pimeloyl-ACP biosynthesis, BioC-BioH pathway, malonyl-ACP => pimeloyl-ACP (module M00572, partly present):
1. Malonyl-[acyl-carrier protein] => Malonyl-[acp] methyl ester. Reaction R09543. No gene is listed for this step.
2. Malonyl-[acp] methyl ester => 3-Ketoglutaryl-[acp] methyl ester. Malonyl-[acp] methyl ester + Malonyl-[acyl-carrier protein] <=> 3-Ketoglutaryl-[acp] methyl ester + CO2 + Acyl-carrier protein (R10115, EC 2.3.1.179, 2.3.1.41). Catalysed by 3-oxoacyl-[acyl-carrier-protein] synthase I: fabB (AMC79_CH00147), AMC79_PD00960; 3-oxoacyl-[acyl-carrier-protein] synthase II: fabF-1 (AMC79_CH01472), fabF-2 (AMC79_CH02246), fabF-3 (AMC79_CH02604), AMC79_CH02605.
3. 3-Ketoglutaryl-[acp] methyl ester => 3-Hydroxyglutaryl-[acp] methyl ester. 3-Ketoglutaryl-[acp] methyl ester + NADPH + H+ <=> 3-Hydroxyglutaryl-[acp] methyl ester + NADP+ (R10116, EC 1.1.1.100). Catalysed by 3-oxoacyl-[acyl-carrier protein] reductase: AMC79_CH01115, AMC79_CH01358, nodG (AMC79_CH01470), AMC79_CH01806, AMC79_CH03515, AMC79_CH04074, AMC79_PB00163.
4. 3-Hydroxyglutaryl-[acp] methyl ester => Enoylglutaryl-[acp] methyl ester. 3-Hydroxyglutaryl-[acp] methyl ester <=> Enoylglutaryl-[acp] methyl ester + H2O (R10117, EC 4.2.1.59). Catalysed by 3-hydroxyacyl-[acyl-carrier-protein] dehydratase: fabZ (AMC79_CH02102), AMC79_CH02606.
5. Enoylglutaryl-[acp] methyl ester => Glutaryl-[acp] methyl ester. Enoylglutaryl-[acp] methyl ester + NADPH + H+ <=> Glutaryl-[acp] methyl ester + NADP+ (R10118, EC 1.3.1.10). Catalysed by enoyl-[acyl-carrier protein] reductase I: fabI-1 (AMC79_CH00148), fabI-2 (AMC79_CH00968).
6. Glutaryl-[acp] methyl ester => 3-Ketopimeloyl-[acp] methyl ester. Glutaryl-[acp] methyl ester + Malonyl-[acyl-carrier protein] <=> 3-Ketopimeloyl-[acp] methyl ester + CO2 + Acyl-carrier protein (R10119, EC 2.3.1.179, 2.3.1.41). Catalysed by 3-oxoacyl-[acyl-carrier-protein] synthase I: fabB, AMC79_PD00960; 3-oxoacyl-[acyl-carrier-protein] synthase II: fabF-1, fabF-2, fabF-3, AMC79_CH02605.
7. 3-Ketopimeloyl-[acp] methyl ester => 3-Hydroxypimeloyl-[acp] methyl ester. 3-Ketopimeloyl-[acp] methyl ester + NADPH + H+ <=> 3-Hydroxypimeloyl-[acp] methyl ester + NADP+ (R10120, EC 1.1.1.100). Catalysed by 3-oxoacyl-[acyl-carrier protein] reductase: AMC79_CH01115, AMC79_CH01358, nodG, AMC79_CH01806, AMC79_CH03515, AMC79_CH04074, AMC79_PB00163.
8. 3-Hydroxypimeloyl-[acp] methyl ester => Enoylpimeloyl-[acp] methyl ester. 3-Hydroxypimeloyl-[acp] methyl ester <=> Enoylpimeloyl-[acp] methyl ester + H2O (R10121, EC 4.2.1.59). Catalysed by 3-hydroxyacyl-[acyl-carrier-protein] dehydratase: fabZ, AMC79_CH02606.
9. Enoylpimeloyl-[acp] methyl ester => Pimeloyl-[acyl-carrier protein] methyl ester. Enoylpimeloyl-[acp] methyl ester + NADPH + H+ <=> Pimeloyl-[acyl-carrier protein] methyl ester + NADP+ (R10122, EC 1.3.1.10). Catalysed by enoyl-[acyl-carrier protein] reductase I: fabI-1, fabI-2.
10. Pimeloyl-[acyl-carrier protein] methyl ester => Pimeloyl-[acyl-carrier protein]. Reaction R09725. No gene is listed for this step.

De novo pyrimidine biosynthesis, glutamine (+ PRPP) => UMP (module M00051, partly present):
1. L-Glutamine => Carbamoyl phosphate. 2 ATP + L-Glutamine + HCO3- + H2O <=> 2 ADP + Orthophosphate + L-Glutamate + Carbamoyl phosphate (R00575, EC 6.3.5.5). Catalysed by carbamoyl-phosphate synthase large subunit: carB (AMC79_CH03133); carbamoyl-phosphate synthase small subunit: carA (AMC79_CH03122).
2. Carbamoyl phosphate => N-Carbamoyl-L-aspartate. Carbamoyl phosphate + L-Aspartate <=> Orthophosphate + N-Carbamoyl-L-aspartate (R01397, EC 2.1.3.2). Catalysed by aspartate carbamoyltransferase catalytic subunit: pyrB (AMC79_CH01678).
3. N-Carbamoyl-L-aspartate => (S)-Dihydroorotate. (S)-Dihydroorotate + H2O <=> N-Carbamoyl-L-aspartate (R01993, EC 3.5.2.3). Catalysed by dihydroorotase: pyrC-1 (AMC79_CH00508), pyrC-2 (AMC79_CH01677), AMC79_PB00246.
4. (S)-Dihydroorotate => Orotate. (S)-Dihydroorotate + Quinone <=> Orotate + Hydroquinone (R01868, EC 1.3.5.2). Catalysed by dihydroorotate dehydrogenase: pyrD (AMC79_CH00574).
5. Orotate + 5-Phospho-alpha-D-ribose 1-diphosphate => Orotidine 5'-phosphate. Orotidine 5'-phosphate + Diphosphate <=> Orotate + 5-Phospho-alpha-D-ribose 1-diphosphate (R01870, EC 2.4.2.10). Catalysed by orotate phosphoribosyltransferase: pyrE (AMC79_CH00513).
6. Orotidine 5'-phosphate => UMP. Orotidine 5'-phosphate <=> UMP + CO2 (R00965, EC 4.1.1.23). Catalysed by orotidine-5'-phosphate decarboxylase: pyrF (AMC79_CH00355).

Ubiquinone biosynthesis, prokaryotes, chorismate (+ polyprenyl-PP) => ubiquinol (module M00117, partly present):
1. Chorismate <=> 4-Hydroxybenzoate. Reaction R01302. No gene is listed for this step.
2. 4-Hydroxybenzoate + all-trans-Polyprenyl diphosphate => 4-Hydroxy-3-polyprenylbenzoate. all-trans-Polyprenyl diphosphate + 4-Hydroxybenzoate <=> 4-Hydroxy-3-polyprenylbenzoate + Diphosphate (R05000, EC 2.5.1.39). Catalysed by 4-hydroxybenzoate polyprenyltransferase: AMC79_CH00923.
3. 4-Hydroxy-3-polyprenylbenzoate => 2-Polyprenylphenol. Reaction R04985. No gene is listed for this step.
4. 2-Polyprenylphenol => 2-Polyprenyl-6-hydroxyphenol. Reaction R08768. No gene is listed for this step.
5. 2-Polyprenyl-6-hydroxyphenol => 2-Polyprenyl-6-methoxyphenol. 2-Polyprenyl-6-hydroxyphenol + S-Adenosyl-L-methionine <=> 2-Polyprenyl-6-methoxyphenol + S-Adenosyl-L-homocysteine (R08769, EC 2.1.1.222). Catalysed by 2-polyprenyl-6-hydroxyphenyl methylase / 3-demethylubiquinone-9 3-methyltransferase: ubiG (AMC79_CH03960).
6. 2-Polyprenyl-6-methoxyphenol => 2-Methoxy-6-all-trans-polyprenyl-1,4-benzoquinol. 2-Polyprenyl-6-methoxyphenol + Oxygen <=> 2-Methoxy-6-all-trans-polyprenyl-1,4-benzoquinol + H2O (R12658, EC 1.14.13.-). Catalysed by 2-octaprenyl-6-methoxyphenol hydroxylase: AMC79_CH02153, AMC79_CH04193.
7. 2-Methoxy-6-all-trans-polyprenyl-1,4-benzoquinol => 5-Methoxy-2-methyl-3-(all-trans-polyprenyl)benzene-1,4-diol. S-Adenosyl-L-methionine + 2-Methoxy-6-all-trans-polyprenyl-1,4-benzoquinol <=> S-Adenosyl-L-homocysteine + 5-Methoxy-2-methyl-3-(all-trans-polyprenyl)benzene-1,4-diol (R09737, EC 2.1.1.201). Catalysed by demethylmenaquinone methyltransferase / 2-methoxy-6-polyprenyl-1,4-benzoquinol methylase: ubiE (AMC79_CH00395).
8. 5-Methoxy-2-methyl-3-(all-trans-polyprenyl)benzene-1,4-diol => 3-Demethylubiquinol. 5-Methoxy-2-methyl-3-(all-trans-polyprenyl)benzene-1,4-diol + Reduced acceptor + Oxygen <=> 3-Demethylubiquinol + Acceptor + H2O (R12067, EC 1.14.99.60). Catalysed by 3-demethoxyubiquinol 3-hydroxylase: AMC79_CH02728.
9. 3-Demethylubiquinol => Ubiquinol. S-Adenosyl-L-methionine + 3-Demethylubiquinol <=> S-Adenosyl-L-homocysteine + Ubiquinol (R12657, EC 2.1.1.64). Catalysed by 2-polyprenyl-6-hydroxyphenyl methylase / 3-demethylubiquinone-9 3-methyltransferase: ubiG.

Pyridoxal phosphate biosynthesis, erythrose-4P => pyridoxal-P (module M00124, partly present):
1. D-Erythrose 4-phosphate <=> 4-Phospho-D-erythronate. Reaction R01825. No gene is listed for this step.
2. 4-Phospho-D-erythronate <=> 2-Oxo-3-hydroxy-4-phosphobutanoate. Reaction R04210. No gene is listed for this step.
3. 2-Oxo-3-hydroxy-4-phosphobutanoate <=> O-Phospho-4-hydroxy-L-threonine. O-Phospho-4-hydroxy-L-threonine + 2-Oxoglutarate <=> 2-Oxo-3-hydroxy-4-phosphobutanoate + L-Glutamate (R05085, EC 2.6.1.52). Catalysed by phosphoserine aminotransferase: serC (AMC79_CH03617).
4. O-Phospho-4-hydroxy-L-threonine => 2-Amino-3-oxo-4-phosphonooxybutyrate. O-Phospho-4-hydroxy-L-threonine + NAD+ <=> 2-Amino-3-oxo-4-phosphonooxybutyrate + NADH + H+ (R05681, EC 1.1.1.262). Catalysed by 4-hydroxythreonine-4-phosphate dehydrogenase: pdxA-1 (AMC79_CH01477).
5. 2-Amino-3-oxo-4-phosphonooxybutyrate => 3-Amino-2-oxopropyl phosphate. 2-Amino-3-oxo-4-phosphonooxybutyrate <=> 3-Amino-2-oxopropyl phosphate + CO2 (R07406, EC 1.1.1.262). Catalysed by 4-hydroxythreonine-4-phosphate dehydrogenase: pdxA-1.
6. 3-Amino-2-oxopropyl phosphate => Pyridoxine phosphate. 3-Amino-2-oxopropyl phosphate + 1-Deoxy-D-xylulose 5-phosphate <=> Pyridoxine phosphate + Orthophosphate + 2 H2O (R05838, EC 2.6.99.2). Catalysed by pyridoxine 5-phosphate synthase: pdxJ (AMC79_CH02924).
7. Pyridoxine phosphate => Pyridoxal phosphate. Pyridoxine phosphate + Oxygen <=> Hydrogen peroxide + Pyridoxal phosphate (R00278, EC 1.4.3.5). Catalysed by pyridoxamine 5'-phosphate oxidase: pdxH (AMC79_CH00971), AMC79_PD00011.

Thiamine biosynthesis, prokaryotes, AIR (+ DXP/glycine) => TMP/TPP (module M00895, partly present):
1. Sulfur-carrier protein => Adenylyl-[sulfur-carrier protein]. Reaction R07459. No gene is listed for this step.
2. Adenylyl-[sulfur-carrier protein] => Thiocarboxy-[sulfur-carrier protein]. Reaction R07461. No gene is listed for this step.
3. New starting compound: Glycine => Iminoglycine. Glycine + Oxygen <=> Iminoglycine + Hydrogen peroxide (R07463, EC 1.4.3.19). Catalysed by glycine oxidase: AMC79_CH01148, AMC79_CH03313, thiO (AMC79_PD00258).
4. 1-Deoxy-D-xylulose 5-phosphate + Iminoglycine + Thiocarboxy-[sulfur-carrier protein] => 2-[(2R,5Z)-2-Carboxy-4-methylthiazol-5(2H)-ylidene]ethyl phosphate. 1-Deoxy-D-xylulose 5-phosphate + Iminoglycine + Thiocarboxy-[sulfur-carrier protein] <=> 2-[(2R,5Z)-2-Carboxy-4-methylthiazol-5(2H)-ylidene]ethyl phosphate + Sulfur-carrier protein + 2 H2O (R10247, EC 2.8.1.10). Catalysed by thiazole synthase: thiG (AMC79_PD00260).
5. 2-[(2R,5Z)-2-Carboxy-4-methylthiazol-5(2H)-ylidene]ethyl phosphate => 2-(2-Carboxy-4-methylthiazol-5-yl)ethyl phosphate. Reaction R09977. No gene is listed for this step.
6. New starting compound: Aminoimidazole ribotide => 4-Amino-2-methyl-5-(phosphooxymethyl)pyrimidine. Aminoimidazole ribotide + S-Adenosyl-L-methionine <=> 4-Amino-2-methyl-5-(phosphooxymethyl)pyrimidine + 5'-Deoxyadenosine + L-Methionine + Formate + CO (R03472, EC 4.1.99.17). Catalysed by phosphomethylpyrimidine synthase: thiC (AMC79_PD00257).
7. 4-Amino-2-methyl-5-(phosphooxymethyl)pyrimidine => 4-Amino-5-hydroxymethyl-2-methylpyrimidine diphosphate. ATP + 4-Amino-2-methyl-5-(phosphooxymethyl)pyrimidine <=> ADP + 4-Amino-5-hydroxymethyl-2-methylpyrimidine diphosphate (R04509, EC 2.7.4.7). Catalysed by hydroxymethylpyrimidine/phosphomethylpyrimidine kinase: thiD (AMC79_PB00269).
8. 4-Amino-5-hydroxymethyl-2-methylpyrimidine diphosphate + 2-(2-Carboxy-4-methylthiazol-5-yl)ethyl phosphate => Thiamin monophosphate. 4-Amino-5-hydroxymethyl-2-methylpyrimidine diphosphate + 2-(2-Carboxy-4-methylthiazol-5-yl)ethyl phosphate <=> Thiamin monophosphate + Diphosphate + CO2 (R10712, EC 2.5.1.3). Catalysed by thiamine-phosphate pyrophosphorylase: AMC79_CH03700, thiE-1 (AMC79_PB00270), thiE-2 (AMC79_PD00261).
9. Thiamin monophosphate => Thiamin diphosphate. Reaction R00617. No gene is listed for this step.

Pantothenate biosynthesis, valine/L-aspartate => pantothenate (module M00119, partly present):
1. L-Valine <=> 3-Methyl-2-oxobutanoic acid. L-Valine + 2-Oxoglutarate <=> 3-Methyl-2-oxobutanoic acid + L-Glutamate (R01214, EC 2.6.1.42). Catalysed by branched-chain amino acid aminotransferase: AMC79_CH01238, ilvE (AMC79_CH02887).
2. 3-Methyl-2-oxobutanoic acid => 2-Dehydropantoate. 5,10-Methylenetetrahydrofolate + 3-Methyl-2-oxobutanoic acid + H2O <=> Tetrahydrofolate + 2-Dehydropantoate (R01226, EC 2.1.2.11). Catalysed by 3-methyl-2-oxobutanoate hydroxymethyltransferase: AMC79_PB00375, panB (AMC79_PD00006).
3. 2-Dehydropantoate => (R)-Pantoate. Reaction R02472. No gene is listed for this step.
4. New starting compound: L-Aspartate => beta-Alanine. Reaction R00489. No gene is listed for this step.
5. (R)-Pantoate + beta-Alanine => Pantothenate. ATP + (R)-Pantoate + beta-Alanine <=> AMP + Diphosphate + Pantothenate (R02473, EC 6.3.2.1). Catalysed by pantoate--beta-alanine ligase: panC (AMC79_PD00005).

Further reactions:
- Demethylmenaquinol => Menaquinol. Demethylmenaquinol + S-Adenosyl-L-methionine <=> Menaquinol + S-Adenosyl-L-homocysteine (R09736, EC 2.1.1.163). Catalysed by demethylmenaquinone methyltransferase / 2-methoxy-6-polyprenyl-1,4-benzoquinol methylase: ubiE.
- Coproporphyrin III => Fe-coproporphyrin III. Fe-coproporphyrin III + 2 H+ <=> Coproporphyrin III + Fe2+ (R11329, EC 4.99.1.9). Catalysed by protoporphyrin/coproporphyrin ferrochelatase: hemH.
- Glycine => 5-Aminolevulinate. Succinyl-CoA + Glycine <=> 5-Aminolevulinate + CoA + CO2 (R00830, EC 2.3.1.37). Catalysed by 5-aminolevulinate synthase: hemA-1 (AMC79_CH04057), hemA-2 (AMC79_PA00156).
- Sirohydrochlorin => Siroheme. Siroheme + 2 H+ <=> Fe2+ + Sirohydrochlorin (R02864, EC 4.99.1.4). Catalysed by uroporphyrin-III C-methyltransferase / precorrin-2 dehydrogenase / sirohydrochlorin ferrochelatase: cysG.
- D-Glucose 1-phosphate => UDP-glucose. UTP + D-Glucose 1-phosphate <=> Diphosphate + UDP-glucose (R00289, EC 2.7.7.9). Catalysed by UTP--glucose-1-phosphate uridylyltransferase: exoN (AMC79_CH03738).
- UDP-glucose => UDP-glucuronate. UDP-glucose + H2O + 2 NAD+ <=> UDP-glucuronate + 2 NADH + 2 H+ (R00286, EC 1.1.1.22). Catalysed by UDPglucose 6-dehydrogenase: rkpK (AMC79_CH03401).
- L-Gulonate => L-Gulono-1,4-lactone. L-Gulono-1,4-lactone + H2O <=> L-Gulonate (R02933, EC 3.1.1.17). Catalysed by gluconolactonase: AMC79_CH03908, AMC79_PA00151, AMC79_PA00239.
- Thiamin monophosphate => Thiamine. Thiamin monophosphate + H2O <=> Thiamine + Orthophosphate (R02135, EC 3.1.3.1). Catalysed by alkaline phosphatase: AMC79_CH04321.
- Thiamine => Thiamin diphosphate. ATP + Thiamine <=> AMP + Thiamin diphosphate (R00619, EC 2.7.6.2). Catalysed by thiamine pyrophosphokinase: AMC79_CH04251.
- 3-Aminopropanal => beta-Alanine. 3-Aminopropanal + NAD+ + H2O <=> beta-Alanine + NADH + H+ (R00904, EC 1.2.1.3). Catalysed by aldehyde dehydrogenase (NAD+): AMC79_PD00574.
- Chorismate => 4-Amino-4-deoxychorismate. Chorismate + L-Glutamine <=> 4-Amino-4-deoxychorismate + L-Glutamate (R01716, EC 2.6.1.85). Catalysed by para-aminobenzoate synthetase component I: AMC79_CH03726.
- 4-Amino-4-deoxychorismate => 4-Aminobenzoate. 4-Amino-4-deoxychorismate <=> 4-Aminobenzoate + Pyruvate (R05553, EC 4.1.3.38). Catalysed by 4-amino-4-deoxychorismate lyase: AMC79_CH03727.
- Phylloquinone => Phylloquinol. Phylloquinone + NADH + H+ <=> Phylloquinol + NAD+ (R03816, EC 1.6.5.2). Catalysed by NAD(P)H dehydrogenase (quinone): AMC79_CH02923, AMC79_PD00777.
- Heme => Heme O. Heme + H2O + trans,trans-Farnesyl diphosphate <=> Heme O + Diphosphate (R07411, EC 2.5.1.141). Catalysed by heme o synthase: ctaB (AMC79_CH00983).
- Heme O => Heme A. Heme O + H2O + 2 Acceptor <=> Heme A + 2 Reduced acceptor (R07412, EC 1.17.99.9). Catalysed by heme a synthase: ctaA (AMC79_CH01589).
- GTP => 7,8-Dihydroneopterin 3'-triphosphate. GTP + H2O <=> 7,8-Dihydroneopterin 3'-triphosphate + Formate (R00424, EC 3.5.4.16). Catalysed by GTP cyclohydrolase IA: folE.
- 7,8-Dihydroneopterin 3'-triphosphate => 6-Pyruvoyltetrahydropterin. 7,8-Dihydroneopterin 3'-triphosphate <=> 6-Pyruvoyltetrahydropterin + Triphosphate (R04286, EC 4.2.3.12). Catalysed by 6-pyruvoyltetrahydropterin/6-carboxytetrahydropterin synthase: queD (AMC79_CH03915).
- 4-Methyl-5-(2-phosphooxyethyl)thiazole + 4-Amino-5-hydroxymethyl-2-methylpyrimidine diphosphate => Thiamin monophosphate. 4-Amino-5-hydroxymethyl-2-methylpyrimidine diphosphate + 4-Methyl-5-(2-phosphooxyethyl)thiazole <=> Diphosphate + Thiamin monophosphate (R03223, EC 2.5.1.3). Catalysed by thiamine-phosphate pyrophosphorylase: AMC79_CH03700, thiE-1, thiE-2.
- Menaquinone => Menaquinol. Menaquinone + H+ + NADH <=> Menaquinol + NAD+ (R02964, EC 1.6.5.2). Catalysed by NAD(P)H dehydrogenase (quinone): AMC79_CH02923, AMC79_PD00777.
- NAD+ => NADP+. ATP + NAD+ <=> ADP + NADP+ (R00104, EC 2.7.1.23). Catalysed by NAD+ kinase: ppnK (AMC79_CH01688).
- Dihydrofolate <=> Folate. Dihydrofolate + NAD+ <=> Folate + NADH + H+ (R02235, EC 1.5.1.3). Catalysed by dihydrofolate reductase: folA.
- Folate => Tetrahydrofolate. Tetrahydrofolate + 2 NAD+ <=> Folate + 2 NADH + 2 H+ (R00937, EC 1.5.1.3). Catalysed by dihydrofolate reductase: folA.
- Tetrahydrofolate <=> THF-L-glutamate. ATP + Tetrahydrofolate + L-Glutamate <=> ADP + Orthophosphate + THF-L-glutamate (R00942, EC 6.3.2.17). Catalysed by dihydrofolate synthase / folylpolyglutamate synthase: folC.
- Folate => Tetrahydrofolate. Tetrahydrofolate + 2 NADP+ <=> Folate + 2 NADPH + 2 H+ (R00940, EC 1.5.1.3). Catalysed by dihydrofolate reductase: folA.
- Dihydrofolate <=> Folate. Dihydrofolate + NADP+ <=> Folate + NADPH + H+ (R02236, EC 1.5.1.3). Catalysed by dihydrofolate reductase: folA.
- UDP-glucuronate <=> UDP-D-galacturonate (R01385, EC 5.1.3.6). Catalysed by UDP-glucuronate 4-epimerase: lpsL (AMC79_CH03411).
- Thiamine => 5-(2-Hydroxyethyl)-4-methylthiazole + 4-Amino-5-hydroxymethyl-2-methylpyrimidine. Thiamine + H2O <=> 4-Amino-5-hydroxymethyl-2-methylpyrimidine + 5-(2-Hydroxyethyl)-4-methylthiazole + H+ (R02133, EC 3.5.99.2). Catalysed by thiaminase (transcriptional activator TenA): AMC79_CH00288.
- 4-Amino-5-hydroxymethyl-2-methylpyrimidine => 4-Amino-2-methyl-5-(phosphooxymethyl)pyrimidine. ATP + 4-Amino-5-hydroxymethyl-2-methylpyrimidine <=> ADP + 4-Amino-2-methyl-5-(phosphooxymethyl)pyrimidine (R03471, EC 2.7.1.49). Catalysed by hydroxymethylpyrimidine/phosphomethylpyrimidine kinase: thiD.
- 5-(2-Hydroxyethyl)-4-methylthiazole => 4-Methyl-5-(2-phosphooxyethyl)thiazole. ATP + 5-(2-Hydroxyethyl)-4-methylthiazole <=> ADP + 4-Methyl-5-(2-phosphooxyethyl)thiazole (R04448, EC 2.7.1.50). Catalysed by hydroxyethylthiazole kinase: thiM (AMC79_PB00271).
- Enzyme N6-(dihydrolipoyl)lysine <=> Enzyme N6-(lipoyl)lysine. Enzyme N6-(dihydrolipoyl)lysine + NAD+ <=> Enzyme N6-(lipoyl)lysine + NADH + H+ (R07618, EC 1.8.1.4). Catalysed by dihydrolipoyl dehydrogenase: lpdA (AMC79_CH02119), AMC79_CH04097, lpdV (AMC79_PA00098).
- Pyridoxal <=> Pyridoxal phosphate. ATP + Pyridoxal <=> ADP + Pyridoxal phosphate (R00174, EC 2.7.1.35). Catalysed by pyridoxine kinase: pdxY (AMC79_CH04326).
- L-Methionine => S-Adenosyl-L-methionine. Orthophosphate + Diphosphate + S-Adenosyl-L-methionine <=> ATP + L-Methionine + H2O (R00177, EC 2.5.1.6). Catalysed by S-adenosylmethionine synthetase: metK (AMC79_CH00411).
- Nicotinamide => Nicotinate. Nicotinamide + H2O <=> Nicotinate + Ammonia (R01268, EC 3.5.1.19). Catalysed by nicotinamidase/pyrazinamidase: pncA (AMC79_CH02983).
- Nicotinate => Nicotinate D-ribonucleotide. Nicotinate D-ribonucleotide + Diphosphate + ADP + Orthophosphate <=> Nicotinate + 5-Phospho-alpha-D-ribose 1-diphosphate + ATP + H2O + H+ (R01724, EC 6.3.4.21). Catalysed by nicotinate phosphoribosyltransferase: pncB (AMC79_CH00230).
- Cob(I)alamin => Cobamide coenzyme. ATP + Cob(I)alamin <=> Triphosphate + Cobamide coenzyme (R01492, EC 2.5.1.17). Catalysed by cob(I)alamin adenosyltransferase: AMC79_CH03993; cob(I)alamin adenosyltransferase: cobO.
- Pyridoxine <=> Pyridoxine phosphate. ATP + Pyridoxine <=> ADP + Pyridoxine phosphate (R01909, EC 2.7.1.35). Catalysed by pyridoxine kinase: pdxY.
- 3-(4-Hydroxyphenyl)pyruvate => Homogentisate. 3-(4-Hydroxyphenyl)pyruvate + Oxygen <=> Homogentisate + CO2 (R02521, EC 1.13.11.27). Catalysed by 4-hydroxyphenylpyruvate dioxygenase: AMC79_CH01799.
- L-Cysteine => [Enzyme]-S-sulfanylcysteine. [Enzyme]-cysteine + L-Cysteine <=> [Enzyme]-S-sulfanylcysteine + L-Alanine (R07460, EC 2.8.1.7). Catalysed by cysteine desulfurase: nifS-1 (AMC79_CH02393), nifS-2 (AMC79_PC00250).
- Reduced FMN => Dimethylbenzimidazole. Reduced FMN + Oxygen <=> Dimethylbenzimidazole + D-Erythrose 4-phosphate + H2O (R09083, EC 1.13.11.79). Catalysed by 5,6-dimethylbenzimidazole synthase: bluB (AMC79_CH02487).
- 7,8-Dihydrobiopterin => Tetrahydrobiopterin. Tetrahydrobiopterin + NADP+ <=> 7,8-Dihydrobiopterin + NADPH + H+ (R11765, EC 1.5.1.3). Catalysed by dihydrofolate reductase: folA.
- THF-polyglutamate <=> THF-polyglutamate. ATP + THF-polyglutamate(n) + L-Glutamate <=> ADP + Orthophosphate + THF-polyglutamate(n+1) (R04241, EC 6.3.2.17). Catalysed by dihydrofolate synthase / folylpolyglutamate synthase: folC.

Modules complete in this genome:
- Tetrahydrofolate biosynthesis, GTP => THF (M00126)
- Adenine ribonucleotide biosynthesis, IMP => ADP,ATP (M00049)
- Pyrimidine ribonucleotide biosynthesis, UMP => UDP/UTP,CDP/CTP (M00052)
- C1-unit interconversion, prokaryotes (M00140)
- NAD biosynthesis, aspartate => quinolinate => NAD (M00115)
- Glutathione biosynthesis, glutamate => glutathione (M00118)
- Coenzyme A biosynthesis, pantothenate => CoA (M00120)
- Lipoic acid biosynthesis, plants and bacteria, octanoyl-ACP => dihydrolipoyl-E2/H (M00881)
- Molybdenum cofactor biosynthesis, GTP => molybdenum cofactor (M00880)
- Cobalamin biosynthesis, aerobic, uroporphyrinogen III => precorrin 2 => cobyrinate a,c-diamide (M00925)
